YL44 (AGStecher/OMM12-Resource): L-alanine biosynthesis I
Organism: Akkermansia muciniphila
4 reactions and 2 genes.

reaction | equation | compartment | EC | gene rule | PMID
rxn00806_c0: L-Leucine:2-oxoglutarate aminotransferase | 2-Oxoglutarate + L-Leucine <=> L-Glutamate + 4MOP | cytosol | 2.6.1.42 | QQR32849_1 | -
rxn00903_c0: L-Valine:2-oxoglutarate aminotransferase | 2-Oxoglutarate + L-Valine <=> L-Glutamate + 3-Methyl-2-oxobutanoate | cytosol | 2.6.1.42 | QQR32849_1 | -
rxn01575_c0: L-Isoleucine:2-oxoglutarate aminotransferase | 2-Oxoglutarate + L-Isoleucine <=> L-Glutamate + 3MOP | cytosol | 2.6.1.42 | QQR32849_1 | -
rxn00904_c0: L-Valine:pyruvate aminotransferase | Pyruvate + L-Valine <=> L-Alanine + 3-Methyl-2-oxobutanoate | cytosol | 2.6.1.66 | QQR33574_1 | -

Genes: QQR32849_1, QQR33574_1